blankName (saracardoso/Metabolic_Models): Acylglycerides metabolism
Organism: Homo sapiens
21 reactions and 39 genes.

1. MAR00001, EC 3.1.1.34, 3.1.1.23
   chylomicron -> chylomicron remnant + 77243 TAG-chylomicron pool  (extracellular)
   Genes: MGLL or ABHD12 or SDC1 or HSPG2 or ABHD6 or LPL or GPIHBP1
   Evidence: PMID 3942763, 1279089, 5057882, 8728311, 16200213 Closed in the default model.

2. MAR00002, EC 3.1.1.34
   H2O + TAG-chylomicron pool -> 1,2-diacylglycerol-chylomicron pool + fatty acid-chylomicron pool  (extracellular)
   Genes: LPL Closed in the default model.

3. MAR00003, EC 3.1.1.3
   1,2-diacylglycerol-chylomicron pool + H2O -> 1-acylglycerol-chylomicron pool + fatty acid-chylomicron pool  (extracellular)
   Genes: PNPLA4 or LIPE or PNPLA3 or LIPG or AADAC or DAGLA or DAGLB or LIPC or CEL or PNLIP or PNPLA2 or LIPF or PNLIPRP1 or PNLIPRP3 or PNLIPRP2
   Evidence: PMID 11040182, 1379598, 11812220, 15224187 Closed in the default model.

4. MAR00005, EC 3.1.1.23
   1-acylglycerol-chylomicron pool + H2O -> glycerol + fatty acid-chylomicron pool  (cytosol)
   Genes: MGLL or ABHD12 or ABHD6
   Evidence: PMID 2318975, 15272052, 8526865, 889853, 9341166 Closed in the default model.

5. MAR00449, EC 1.1.5.3
   FAD + sn-glycerol-3-phosphate -> DHAP + FADH2  (mitochondria)
   Genes: GPD2
   Evidence: PMID 7821823, 8687421, 8163052

6. MAR00668, EC 3.1.1.3
   1,2-diacylglycerol-LD-PI pool + H2O -> 1-acylglycerol-LD-PI pool + H+ + fatty acid pool  (cytosol)
   Genes: PNPLA4 or LIPE or PNPLA3 or LIPG or AADAC or DAGLA or DAGLB or LIPC or CEL or PNLIP or PNPLA2 or LIPF or PNLIPRP1 or PNLIPRP3 or PNLIPRP2
   Evidence: PMID 11812220, 15224187

7. MAR00683, EC 3.1.1.23
   1-acylglycerol-LD-PI pool + H2O -> glycerol + H+ + fatty acid pool  (cytosol)
   Genes: MGLL or ABHD12 or ABHD6
   Evidence: PMID 15272052, 8526865, 889853, 9341166

8. MAR00669, EC 3.1.1.3
   1,2-diacylglycerol-LD-PC pool + H2O -> 1-acylglycerol-LD-PC pool + H+ + fatty acid pool  (cytosol)
   Genes: PNPLA4 or LIPE or PNPLA3 or LIPG or AADAC or DAGLA or DAGLB or LIPC or CEL or PNLIP or PNPLA2 or LIPF or PNLIPRP1 or PNLIPRP3 or PNLIPRP2
   Evidence: PMID 11812220, 15224187 Closed in the default model.

9. MAR00680, EC 3.1.1.23
   1-acylglycerol-LD-PC pool + H2O -> glycerol + H+ + fatty acid pool  (cytosol)
   Genes: MGLL or ABHD12 or ABHD6
   Evidence: PMID 15272052, 8526865, 889853, 9341166 Closed in the default model.

10. MAR00670, EC 3.1.1.3
   1,2-diacylglycerol-LD-PE pool + H2O -> 1-acylglycerol-LD-PE pool + H+ + fatty acid pool  (cytosol)
   Genes: PNPLA4 or LIPE or PNPLA3 or LIPG or AADAC or DAGLA or DAGLB or LIPC or CEL or PNLIP or PNPLA2 or LIPF or PNLIPRP1 or PNLIPRP3 or PNLIPRP2
   Evidence: PMID 11812220, 15224187 Closed in the default model.

11. MAR00681, EC 3.1.1.23
   1-acylglycerol-LD-PE pool + H2O -> glycerol + H+ + fatty acid pool  (cytosol)
   Genes: MGLL or ABHD12 or ABHD6
   Evidence: PMID 15272052, 8526865, 889853, 9341166 Closed in the default model.

12. MAR00671, EC 3.1.1.3
   1,2-diacylglycerol-LD-PS pool + H2O -> 1-acylglycerol-LD-PS pool + H+ + fatty acid pool  (cytosol)
   Genes: PNPLA4 or LIPE or PNPLA3 or LIPG or AADAC or DAGLA or DAGLB or LIPC or CEL or PNLIP or PNPLA2 or LIPF or PNLIPRP1 or PNLIPRP3 or PNLIPRP2
   Evidence: PMID 11812220, 15224187 Closed in the default model.

13. MAR00682, EC 3.1.1.23
   1-acylglycerol-LD-PS pool + H2O -> glycerol + H+ + fatty acid pool  (cytosol)
   Genes: MGLL or ABHD12 or ABHD6
   Evidence: PMID 15272052, 8526865, 889853, 9341166 Closed in the default model.

14. MAR00672, EC 3.1.1.3
   1,2-diacylglycerol-LD-SM pool + H2O -> 1-acylglycerol-LD-SM pool + H+ + fatty acid pool  (cytosol)
   Genes: PNPLA4 or LIPE or PNPLA3 or LIPG or AADAC or DAGLA or DAGLB or LIPC or CEL or PNLIP or PNPLA2 or LIPF or PNLIPRP1 or PNLIPRP3 or PNLIPRP2
   Evidence: PMID 11812220, 15224187 Closed in the default model.

15. MAR00684, EC 3.1.1.23
   1-acylglycerol-LD-SM pool + H2O -> glycerol + H+ + fatty acid pool  (cytosol)
   Genes: MGLL or ABHD12 or ABHD6
   Evidence: PMID 15272052, 8526865, 889853, 9341166 Closed in the default model.

16. MAR07588, EC 2.3.1.42
   DHAP + acyl-CoA pool -> acylglycerone-phosphate + CoA  (cytosol)
   Genes: GNPAT

17. MAR00604, EC 2.7.1.107
   1,2-diacylglycerol-LD-TAG pool + ATP -> ADP + H+ + phosphatidate-LD-TAG pool  (cytosol)
   Genes: DGKG or DGKA or DGKD or DGKH or DGKB or DGKQ or DGKZ or DGKE or DGKI or DGKK Closed in the default model.

18. MAR00605, EC 2.3.1.20, 2.3.1.22
   1,2-diacylglycerol-LD-TAG pool + acyl-CoA pool -> CoA + TAG-LD pool  (cytosol)
   Genes: DGAT2 or MOGAT3 or MOGAT1 or MOGAT2 or DGAT1
   Evidence: PMID 9789033 Closed in the default model.

19. MAR00665, EC 3.1.1.3
   H2O + TAG-LD pool -> 1,2-diacylglycerol-LD-TAG pool + H+ + fatty acid pool  (cytosol)
   Genes: PNPLA4 or LIPE or PNPLA3 or LIPG or AADAC or DAGLA or DAGLB or LIPC or CEL or PNLIP or PNPLA2 or LIPF or PNLIPRP1 or PNLIPRP3 or PNLIPRP2
   Evidence: PMID 11812220, 15224187 Closed in the default model.

20. MAR00667, EC 3.1.1.3
   1,2-diacylglycerol-LD-TAG pool + H2O -> 1-acylglycerol-LD-TG1 pool + H+ + fatty acid pool  (cytosol)
   Genes: PNPLA4 or LIPE or PNPLA3 or LIPG or AADAC or DAGLA or DAGLB or LIPC or CEL or PNLIP or PNPLA2 or LIPF or PNLIPRP1 or PNLIPRP3 or PNLIPRP2
   Evidence: PMID 11812220, 15224187 Closed in the default model.

21. MAR00679, EC 3.1.1.23
   1-acylglycerol-LD-TG1 pool + H2O -> glycerol + H+ + fatty acid pool  (cytosol)
   Genes: MGLL or ABHD12 or ABHD6
   Evidence: PMID 15272052, 8526865, 889853, 9341166 Closed in the default model.